AGORA2 Staphylococcus aureus subsp aureus 21201: Histidine metabolism
Organism: Staphylococcus aureus subsp aureus 21201
17 reactions and 16 genes.

reaction | equation | compartment | EC | gene rule | PMID
ATPPRT: ATP phosphoribosyltransferase | ATP + 5-Phospho-alpha-D-ribose 1-diphosphate → Diphosphate + 1-(5-Phosphoribosyl)-ATP | cytosol | 2.4.2.17 | 904731.3.1959_2.peg | -
PRATPP: phosphoribosyl-ATP pyrophosphatase | H2O + 1-(5-Phosphoribosyl)-ATP → H+ + Diphosphate + 1-(5-Phosphoribosyl)-AMP | cytosol | 3.6.1.31 | 904731.3.1967_5_4.peg | -
PRAMPC: phosphoribosyl-AMP cyclohydrolase | H2O + 1-(5-Phosphoribosyl)-AMP → 1-(5-Phosphoribosyl)-5-[(5-phosphoribosylamino)methylideneamino]imidazole-4-carboxamide | cytosol | 3.5.4.19 | 904731.3.1967_5_4.peg | -
PRMICI: 1-(5-phosphoribosyl)-5-[(5-phosphoribosylamino)methylideneamino)imidazole-4-carboxamide isomerase | 1-(5-Phosphoribosyl)-5-[(5-phosphoribosylamino)methylideneamino]imidazole-4-carboxamide ⇌ 5-[(5-phospho-1-deoxyribulos-1-ylamino)methylideneamino]-1-(5-phosphoribosyl)imidazole-4-carboxamide | cytosol | 5.3.1.16 | 904731.3.1965_6.peg | -
IG3PS: Imidazole-glycerol-3-phosphate synthase | L-glutamine + 5-[(5-phospho-1-deoxyribulos-1-ylamino)methylideneamino]-1-(5-phosphoribosyl)imidazole-4-carboxamide → 5-Amino-1-(5-Phospho-D-ribosyl)imidazole-4-carboxamide + D-erythro-1-(Imidazol-4-yl)glycerol 3-phosphate + L-glutamate + H+ | cytosol | 2.4.2.- | 904731.3.1964_7.peg | -
IGPDH: imidazoleglycerol-phosphate dehydratase | D-erythro-1-(Imidazol-4-yl)glycerol 3-phosphate → H2O + 3-(Imidazol-4-yl)-2-oxopropyl phosphate | cytosol | 4.2.1.19 | 904731.3.1963_8.peg | -
HSTPTr: Histidinol-phosphate aminotransferase (EC 2.6.1.9) | 2-Oxoglutarate + L-Histidinol phosphate ⇌ L-glutamate + 3-(Imidazol-4-yl)-2-oxopropyl phosphate | cytosol | 2.6.1.9 | SA21201_RS0103200 and SA21201_RS04600 | -
HISTP: histidinol-phosphatase | H2O + L-Histidinol phosphate → L-Histidinol + phosphate | cytosol | 3.1.3.15 | - | -
HISTD: histidinol dehydrogenase | H2O + L-Histidinol + 2 NAD+ → 3 H+ + L-histidine + 2 NADH | cytosol | 1.1.1.23 | 904731.3.1961_15.peg | -
HISD: Histidase | L-histidine → Ammonium + Urocanate | cytosol | 4.3.1.3 | SA21201_RS13545 | -
URCN: Urocanase | H2O + Urocanate → 4-Imidazolone-5-propanoate | cytosol | 4.2.1.49 | SA21201_RS05335 | -
IZPN: Imidazolonepropionase | 4-Imidazolone-5-propanoate + H2O → N-Formimidoyl-L-glutamate + H+ | cytosol | 3.5.2.7 | SA21201_RS05330 | -
FGLU: formimidoylglutamase | N-Formimidoyl-L-glutamate + H2O + H+ → Formamide + L-glutamate | cytosol | 3.5.3.8 | SA21201_RS05350 | -
HISTDOX: L-histidinol:NAD+ oxidoreductase | L-Histidinol + NAD+ ⇌ H+ + L-Histidinal + NADH | cytosol | - | SA21201_RS13755 | -
HISTLOX: L-histidinal:NAD+ oxidoreductase | H2O + L-Histidinal + NAD+ → 2 H+ + L-histidine + NADH | cytosol | - | SA21201_RS13755 | -
IMACTD: Imidazole Acetaldeyde Dehydrogenase | H2O + imidazole-4-acetaldehyde + NAD+ → 2 H+ + imidazol-4-ylacetate + NADH | cytosol | 1.2.1.3 | SA21201_RS06560 or SA21201_RS11145 | -
INHINDH: iad[c] amidohydrolase | H2O + Indole-3-acetamide → indole-3-acetate + Ammonium | cytosol | 3.5.1.4 | SA21201_RS15610 | -

Genes: 904731.3.1959_2.peg, SA21201_RS05350, SA21201_RS13545, 904731.3.1961_15.peg, SA21201_RS13755, SA21201_RS0103200, SA21201_RS04600, 904731.3.1964_7.peg, 904731.3.1963_8.peg, SA21201_RS06560, SA21201_RS11145, SA21201_RS15610, SA21201_RS05330, 904731.3.1967_5_4.peg, 904731.3.1965_6.peg, SA21201_RS05335